Transport in Corynebacterium ulcerans FRC58
Subsystem of 1408268.58 (emmamglass/PATHGENN), a genome-scale metabolic model of Corynebacterium ulcerans FRC58. It holds 39 reactions.
The model file names no subsystems; reactions are grouped by the subsystem or pathway that their identifiers have in BiGG, VMH, KEGG or MetaCyc, so a group may be only a fragment of its pathway.

reaction | equation | compartment | EC | gene rule | PMID
EX_tyr_L_e | L-Tyrosine [extracellular] ⇌ L-Tyrosine [cytosol] | several | - | - | -
Thiamine transport via diffusion (extracellular to periplasm) | Thiamin [extracellular] ⇌ Thiamin [cytosol] | several | - | - | -
TRANS-RXN0-240.cp | BIOT [extracellular] ⇌ BIOT [cytosol] | several | - | - | -
Cotransport of L-phenylalanine and H+ | 2 L-Phenylalanine [extracellular] + 2 H+ [extracellular] ⇌ 2 L-Phenylalanine [cytosol] + 2 H+ [cytosol] | several | - | - | -
Trithionate Reductase | Trithionate [extracellular] + Menaquinol 8 [extracellular] ⇌ Menaquinone 8 [cytosol] + Sulfite [cytosol] + H2S2O3 [cytosol] | several | - | - | -
Light_rxn_2 | 3 Phosphate [extracellular] + 3 ADP [cytosol] + 14 H+ [extracellular] ⇌ 3 H2O [cytosol] + 3 ATP [cytosol] + 11 H+ [cytosol] | several | - | - | -
Riboflavin permease | Riboflavin [extracellular] ⇌ Riboflavin [cytosol] | several | - | - | -
nitrite Reductase (Menaquinole-8, periplasm) | H+ [extracellular] + Nitrite [extracellular] + 3 Menaquinol 8 [extracellular] → 2 H2O [cytosol] + NH3 [cytosol] + 3 Menaquinone 8 [cytosol] | several | - | - | -
Folate Transport (Plasma Membrane) | Folate [extracellular] ⇌ Folate [cytosol] | several | - | - | -
Trans-Rxnavi-26433.Ce.Brachyexp.2-Deoxyribose_2-Deoxyribose | Thyminose [extracellular] ⇌ Thyminose [cytosol] | several | - | - | -
Trans-Rxnbwi-115362.Ce.Maizeexp.Val_Val | L-Valine [extracellular] ⇌ L-Valine [cytosol] | several | - | - | -
tryptophan uptake | L-Tryptophan [extracellular] ⇌ L-Tryptophan [cytosol] | several | - | - | -
Cotransport of L-histidine and H+ | 2 L-Histidine [extracellular] + 2 H+ [extracellular] ⇌ 2 H+ [cytosol] + 2 L-Histidine [cytosol] | several | - | - | -
Rxnbwi-115367.Ce | Co2+ [extracellular] + H2O [extracellular] + ATP [cytosol] ⇌ ADP [cytosol] + Phosphate [cytosol] + H+ [cytosol] + Co2+ [cytosol] | several | - | - | -
calcium (Ca+2) transport via diffusion (extracellular to periplasm) | Ca2+ [extracellular] ⇌ Ca2+ [cytosol] | several | - | - | -
Potassium uptake | K+ [extracellular] ⇌ K+ [cytosol] | several | 1.A.1.-.- | - | -
Cotransport of L-leucine and H+ | 2 H+ [extracellular] + 2 L-Leucine [extracellular] ⇌ 2 H+ [cytosol] + 2 L-Leucine [cytosol] | several | - | - | -
cytidine transport via diffusion (extracellular to periplasm) | Cytidine [extracellular] ⇌ Cytidine [cytosol] | several | - | - | -
TRANS-RXN0-205.cp | Pyridoxol [extracellular] ⇌ Pyridoxol [cytosol] | several | - | - | -
magnesium transport in/out via permease (no H+) | Mg [extracellular] ⇌ Mg [cytosol] | several | 1.A.35.-.- | - | -
manganese transport in via permease (no H+) | Mn2+ [extracellular] ⇌ Mn2+ [cytosol] | several | - | - | -
Trans-Rxnavi-26458.Ce.Brachyexp.Inosine_Inosine | Inosine [extracellular] ⇌ Inosine [cytosol] | several | - | - | -
Nicotinamide Transport | Nicotinamide [extracellular] ⇌ Nicotinamide [cytosol] | several | - | - | -
Nitrite Transport In Via Proton Symport, Reversible | Nitrite [extracellular] + H+ [extracellular] ⇌ H+ [cytosol] + Nitrite [cytosol] | several | - | - | -
Cotransport of L-methionine and H+ | 2 L-Methionine [extracellular] + 2 H+ [extracellular] ⇌ 2 L-Methionine [cytosol] + 2 H+ [cytosol] | several | - | - | -
- | L-Glutamate [extracellular] + L-Proline [extracellular] ⇌ L-Glutamate [cytosol] + L-Proline [cytosol] | several | - | - | -
Light_rxn_1 | 2 NADPH [cytosol] + O2 [cytosol] + 14 H+ [cytosol] → 2 H2O [extracellular] + 2 NADP [cytosol] + 12 H+ [extracellular] | several | - | - | -
Chloride/Proton Antiport | 2 Cl- [extracellular] + H+ [extracellular] ⇌ H+ [cytosol] + 2 Cl- [cytosol] | several | - | - | -
L-Isoleucine Transport In Via Sodium Symport | L-Isoleucine [extracellular] + Na+ [extracellular] ⇌ L-Isoleucine [cytosol] + Na+ [cytosol] | several | - | - | -
Asparagine/Na+ symporter | L-Asparagine [extracellular] + Na+ [extracellular] ⇌ L-Asparagine [cytosol] + Na+ [cytosol] | several | - | - | -
L-threonine  via sodium symport (periplasm) | L-Threonine [extracellular] + Na+ [extracellular] ⇌ L-Threonine [cytosol] + Na+ [cytosol] | several | - | - | -
Atp Phosphohydrolase (Polar-Amino-Acid-Importing) | L-Lysine [extracellular] + H2O [extracellular] + ATP [cytosol] → ADP [cytosol] + Phosphate [cytosol] + L-Lysine [cytosol] + H+ [cytosol] | several | 3.6.3.21 | - | -
Cotransport of L-serine and H+ | 2 L-Serine [extracellular] + 2 H+ [extracellular] ⇌ 2 L-Serine [cytosol] + 2 H+ [cytosol] | several | - | - | -
Aspartate:Na+ symporter | L-Aspartate [extracellular] + Na+ [extracellular] ⇌ L-Aspartate [cytosol] + Na+ [cytosol] | several | - | - | -
Cotransport of L-alanine and H+ | 2 L-Alanine [extracellular] + 2 H+ [extracellular] ⇌ 2 L-Alanine [cytosol] + 2 H+ [cytosol] | several | - | - | -
D-Glucose Transport Via Pep:Pyr Pts | D-Glucose [extracellular] + Phosphoenolpyruvate [cytosol] → Pyruvate [cytosol] + D-glucose-6-phosphate [cytosol] | several | - | - | -
sodium independent glutamine/arginine exchange | L-Arginine [extracellular] + L-Glutamine [extracellular] ⇌ L-Arginine [cytosol] + L-Glutamine [cytosol] | several | - | - | -
Cotransport of L-glycine and H+ | 2 Glycine [extracellular] + 2 H+ [extracellular] ⇌ 2 Glycine [cytosol] + 2 H+ [cytosol] | several | - | - | -
Cotransport of L-cysteine and H+ | 2 H+ [extracellular] + 2 L-Cysteine [extracellular] ⇌ 2 H+ [cytosol] + 2 L-Cysteine [cytosol] | several | - | - | -